Riboflavin metabolism in an organism or community that the file does not name
Subsystem of iMF217_v2 (mfondi/CDKL5_recombinant_production), a genome-scale metabolic model of an organism or community that the file does not name. It holds 9 reactions and 9 genes.
The model file names no subsystems; reactions are grouped by the subsystem or pathway that their identifiers have in BiGG, VMH, KEGG or MetaCyc, so a group may be only a fragment of its pathway.

1. GTP 7,8-8,9-dihydrolase (pyrophosphate-forming), EC 3.5.4.25
   3 H2O + GTP → PPi + Formate + H+ + 2,5-Diamino-6-(5'-phosphoribosylamino)-4-pyrimidineone  (cytosol)
   Genes: PSHA_RS02585 and PSHA_RS11685
   Note: KEGG_RID:R00425
PROTEIN_CLASS:3.5.4.25

2. 2,5-Diamino-6-hydroxy-4-(5-phosphoribosylamino)-pyrimidine, EC 3.5.4.26
   H2O + H+ + 2,5-Diamino-6-(5'-phosphoribosylamino)-4-pyrimidineone → NH3 + 5-Amino-6--5-phosphoribosylaminouracil  (cytosol)
   Genes: PSHA_RS11695
   Note: KEGG_RID:R03459

3. 5-amino-6-(5-phosphoribitylamino)uracil:NADP+ 1'-oxidoreductase, EC 1.1.1.193
   NADP + 5-Amino-6--5-phosphoribitylaminouracil ⇌ NADPH + H+ + 5-Amino-6--5-phosphoribosylaminouracil  (cytosol)
   Genes: PSHA_RS11695
   Note: KEGG_RID:R03458

4. 3,4-Dihydroxy-2-butanone 4-phosphate synthase, EC 4.1.99.12
   D-Ribulose5-phosphate → Formate + H+ + 3-4-dihydroxy-2-butanone4-phosphate  (cytosol)
   Genes: (PSHA_RS06085 and PSHA_RS02585 and PSHA_RS11685) or (PSHA_RS06085 and PSHA_RS02585 and PSHA_RS11685)
   Note: KEGG_RID:R07281

5. 6,7-Dimethyl-8-(1-D-ribityl)lumazine:6,7-dimethyl-8-(1-D-ribityl), EC 2.5.1.78
   4--1-D-Ribitylamino-5-aminouracil + 3-4-dihydroxy-2-butanone4-phosphate ⇌ 2 H2O + Phosphate + H+ + 6-7-Dimethyl-8--1-D-ribityllumazine  (cytosol)
   Genes: PSHA_RS11680
   Note: KEGG_RID:R04457

6. 6,7-Dimethyl-8-(1-D-ribityl)lumazine:6,7-dimethyl-8-(1-D-ribityl), EC 2.5.1.9
   2 6-7-Dimethyl-8--1-D-ribityllumazine → Riboflavin + 4--1-D-Ribitylamino-5-aminouracil  (cytosol)
   Genes: PSHA_RS08505 or PSHA_RS11690
   Note: KEGG_RID:R00066

7. ATP:riboflavin 5'-phosphotransferase, EC 2.7.1.26
   ATP + Riboflavin ⇌ ADP + FMN  (cytosol)
   Genes: PSHA_RS04475
   Note: KEGG_RID:R00549

8. ATP:FMN adenylyltransferase, EC 2.7.7.2
   ATP + FMN → PPi + FAD  (cytosol)
   Genes: PSHA_RS04475
   Note: KEGG_RID:R00161

9. pyrimidine phosphatase, EC 3.1.3.-, 3.1.3.104
   H2O + 5-Amino-6--5-phosphoribitylaminouracil → Phosphate + H+ + 4--1-D-Ribitylamino-5-aminouracil  (cytosol)
   Genes: AUTOCOMPLETION
   Note: KEGG_RID:R07280
PROTEIN_CLASS:3.1.3.-